A KEGG organism pathway
Organism: Butyrivibrio fibrisolvens (Prokaryotes > Bacteria > Clostridia > Butyrivibrio)
The steps and any description are KEGG's general ones. This genome's genes are matched to them by orthology.

## Reactions
  3'-Phosphoadenylyl sulfate => Sulfite. Thioredoxin + 3'-Phosphoadenylyl sulfate <=> Thioredoxin disulfide + Sulfite + Adenosine 3',5'-bisphosphate (R02021, EC 1.8.4.8). Catalysed by phosphoadenosine phosphosulfate reductase: CIY_13860.
  Hydrogen sulfide => L-Cysteine. O-Acetyl-L-serine + Hydrogen sulfide <=> L-Cysteine + Acetate (R00897, EC 2.5.1.47). Catalysed by cysteine synthase: CIY_11960.

Name of this pathway: Sulfur cycle - Butyrivibrio fibrisolvens
KEGG pathway bfi01320
Class: Pathway map

## Modules complete in this genome
  Cysteine biosynthesis, serine => cysteine (M00021)
